A KEGG organism pathway
Organism: Prochlorococcus marinus subsp. pastoris CCMP1986 (Prokaryotes > Bacteria > Cyanobacteriota > Prochlorococcus)
Projected from a reference pathway through KEGG orthologs, so not all of it need apply to this organism.

Genes
  PMM0802: putative endonuclease [K10773; EC 3.2.2.-, 4.2.99.18]
  PMM0234: possible Methylpurine-DNA glycosylase (MPG) [K03652; EC 3.2.2.21]
  FPG (PMM0328): Formamidopyrimidine-DNA glycolase (FAPY-DNA glycolase) [K10563; EC 3.2.2.23, 4.2.99.18]
  PMM0675: Uracil-DNA glycosylase [K21929; EC 3.2.2.27]
  xthA (PMM0484): exodeoxyribonuclease III [K01142; EC 3.1.11.2]
  polA (PMM1140): DNA polymerase I [K02335; EC 2.7.7.7]
  PMM0659: NAD-dependent DNA ligase N-terminus [K01972; EC 6.5.1.2]

Name of this pathway: Base excision repair - Prochlorococcus marinus subsp. pastoris CCMP1986
KEGG pathway pmm03410
Class: Genetic Information Processing > Replication and repair

Base excision repair (BER) is the predominant DNA damage repair pathway for the processing of small base lesions, derived from oxidation and alkylation damages. BER is normally defined as DNA repair initiated by lesion-specific DNA glycosylases and completed by either of the two sub-pathways: short-patch BER where only one nucleotide is replaced and long-patch BER where 2-13 nucleotides are replaced. Each sub-pathway of BER relies on the formation of protein complexes that assemble at the site of the DNA lesion and facilitate repair in a coordinated fashion. This process of complex formation appears to provide an increase in specificity and efficiency to the BER pathway, thereby facilitating the maintenance of genome integrity by preventing the accumulation of highly toxic repair intermediates.
